Cardiolipin Biosynthesis CL(20:3(11Z,14Z,17Z)/18:1(9Z)/20:3(11Z,14Z,17Z)/20:4(5Z,8Z,11Z,14Z)) (SMP0699534)

Organism: Rattus norvegicus
Category: Metabolite Pathway / Metabolic

Summary
Cardiolipin (CL) is an important component of the inner mitochondrial membrane where it constitutes about 20% of the total lipid composition. It is essential for the optimal function of numerous enzymes that are involved in mitochondrial energy metabolism (Wikipedia). Cardiolipin biosynthesis occurs mainly in the mitochondria, but there also exists an alternative synthesis route for CDP-diacylglycerol that takes place in the endoplasmic reticulum. This second route may supplement this pathway. All membrane-localized enzymes are coloured dark green in the image. First, dihydroxyacetone phosphate (or glycerone phosphate) from glycolysis is used by the cytosolic enzyme glycerol-3-phosphate dehydrogenase [NAD(+)] to synthesize sn-glycerol 3-phosphate. Second, the mitochondrial outer membrane enzyme glycerol-3-phosphate acyltransferase esterifies an acyl-group to the sn-1 position of sn-glycerol 3-phosphate to form 1-acyl-sn-glycerol 3-phosphate (lysophosphatidic acid or LPA). Third, the enzyme 1-acyl-sn-glycerol-3-phosphate acyltransferase converts LPA into phosphatidic acid (PA or 1,2-diacyl-sn-glycerol 3-phosphate) by esterifying an acyl-group to the sn-2 position of the glycerol backbone. PA is then transferred to the inner mitochondrial membrane to continue cardiolipin synthesis. Fourth, magnesium-dependent phosphatidate cytidylyltransferase catalyzes the conversion of PA into CDP-diacylglycerol. Fifth, CDP-diacylglycerol--glycerol-3-phosphate 3-phosphatidyltransferase synthesizes phosphatidylglycerophosphate (PGP). Sixth, phosphatidylglycerophosphatase and protein-tyrosine phosphatase dephosphorylates PGP to form phosphatidylglycerol (PG). Last, cardiolipin synthase catalyzes the synthesis of cardiolipin by transferring a phosphatidyl group from a second CDP-diacylglycerol to PG. It requires a divalent metal cation cofactor.

References
PMID 15057822, PMID 22673903, PMID 15489334, PMID 15632090